lane122s000537_shovill (franciscozorrilla/soil_auxo): Tyrosine, Tryptophan, and Phenylalanine Metabolism
Organism: an organism or community that the file does not name
21 reactions and 29 genes.
The model file names no subsystems; reactions are grouped by the subsystem or pathway that their identifiers have in BiGG, VMH, KEGG or MetaCyc, so a group may be only a fragment of its pathway.

- D-Erythrose 4-phosphate + H2O + Phosphoenolpyruvate => 2-Dehydro-3-deoxy-D-arabino-heptonate 7-phosphate + Phosphate in the cytosol. 3-deoxy-D-arabino-heptulosonate 7-phosphate synthetase (EC 2.5.1.54), encoded by contig00008_105 or contig00012_82.
- 2-Dehydro-3-deoxy-D-arabino-heptonate 7-phosphate => 3-Dehydroquinate + Phosphate in the cytosol. 3-dehydroquinate synthase (EC 4.2.3.4), encoded by contig00003_673.
- 3-Dehydroquinate => 3-Dehydroshikimate + H2O in the cytosol. 3-dehydroquinate dehydratase, irreversible (EC 4.2.1.10), encoded by contig00013_147.
- 3-Dehydroshikimate + H+ + NADPH <=> NADP+ + Shikimate in the cytosol. Shikimate dehydrogenase (EC 1.1.1.25, 1.1.1.282), encoded by contig00015_27.
- ATP + Shikimate => ADP + H+ + Shikimate 5-phosphate in the cytosol. Shikimate kinase (EC 2.7.1.71), encoded by contig00001_1085.
- Phosphoenolpyruvate + Shikimate 5-phosphate <=> 5-O-(1-Carboxyvinyl)-3-phosphoshikimate + Phosphate in the cytosol. 3-phosphoshikimate 1-carboxyvinyltransferase (EC 2.5.1.19), encoded by contig00001_1083 or contig00002_375.
- 5-O-(1-Carboxyvinyl)-3-phosphoshikimate => Chorismate + Phosphate in the cytosol. Chorismate synthase (EC 4.2.3.5), encoded by contig00002_376 or contig00003_672.
- Chorismate + L-Glutamine => Anthranilate + L-Glutamate + H+ + Pyruvate in the cytosol. Anthranilate synthase (EC 4.1.3.27), encoded by contig00003_675 or contig00019_56 or (contig00003_675 and contig00019_56).
- Anthranilate + 5-Phospho-alpha-D-ribose 1-diphosphate => Diphosphate + N-(5-Phospho-D-ribosyl)anthranilate in the cytosol. Anthranilate phosphoribosyltransferase (EC 2.4.2.18), encoded by contig00003_676.
- N-(5-Phospho-D-ribosyl)anthranilate => 1-(2-Carboxyphenylamino)-1-deoxy-D-ribulose 5-phosphate in the cytosol. Phosphoribosylanthranilate isomerase (irreversible) (EC 5.3.1.24), encoded by contig00003_678.
- 1-(2-Carboxyphenylamino)-1-deoxy-D-ribulose 5-phosphate + H+ => C'-(3-Indolyl)-glycerol 3-phosphate + CO2 + H2O in the cytosol. Indole-3-glycerol-phosphate synthase (EC 4.1.1.48), encoded by contig00003_677.
- C'-(3-Indolyl)-glycerol 3-phosphate + L-Serine => Glyceraldehyde 3-phosphate + H2O + L-Tryptophan in the cytosol. Tryptophan synthase (indoleglycerol phosphate) (EC 4.2.1.20), encoded by contig00003_679 or (contig00003_679 and contig00003_680).
- C'-(3-Indolyl)-glycerol 3-phosphate => Glyceraldehyde 3-phosphate + Indole in the cytosol. Tryptophan synthase (indoleglycerol phosphate) (EC 4.1.2.8, 4.2.1.20), encoded by contig00003_680.
- Indole + L-Serine => H2O + L-Tryptophan in the cytosol. Tryptophan synthase (indole) (EC 4.2.1.122, 4.2.1.20), encoded by contig00003_679.
- 2-Oxoglutarate + L-Phenylalanine <=> L-Glutamate + Phenylpyruvate in the cytosol. Phenylalanine transaminase (EC 2.6.1.1, 2.6.1.5, 2.6.1.57, 2.6.1.9), encoded by contig00003_200 or contig00003_201 or contig00003_681 or contig00004_335 or contig00007_14 or contig00008_148 or contig00009_166.
- 2-Oxoglutarate + L-Tyrosine <=> 3-(4-Hydroxyphenyl)pyruvate + L-Glutamate in the cytosol. Tyrosine transaminase (EC 2.6.1.1, 2.6.1.5, 2.6.1.57, 2.6.1.9), encoded by contig00003_681 or contig00004_335 or contig00007_14 or contig00008_148 or contig00009_166.
- 3-(4-Hydroxyphenyl)pyruvate + L-Glutamate => 2-Oxoglutarate + L-Tyrosine in the cytosol. Tyrosine transaminase  irreversible (EC 2.6.1.1, 2.6.1.5, 2.6.1.57, 2.6.1.9), encoded by contig00003_200 or contig00003_201.
- Chorismate => Prephenate in the cytosol. Chorismate mutase (EC 5.4.99.5), encoded by contig00003_674 or contig00008_105 or contig00012_82 or contig00016_93.
- NAD+ + Prephenate => 3-(4-Hydroxyphenyl)pyruvate + CO2 + NADH in the cytosol. Prephenate dehydrogenase (EC 1.3.1.12), encoded by contig00003_682.
- H+ + Prephenate => CO2 + H2O + Phenylpyruvate in the cytosol. Prephenate dehydratase (EC 4.2.1.51, 4.2.1.91), encoded by contig00016_96.
- H+ + Indolepyruvate <=> CO2 + Indole 3 acetaldehyde in the cytosol. Indole 3 pyruvate decarboxylase (EC 4.1.1.43, 4.1.1.74), encoded by contig00014_101.

Genes: contig00003_676, contig00003_675, contig00019_56, contig00003_674, contig00008_105, contig00012_82, contig00016_93, contig00002_376, contig00003_672, contig00003_673, contig00013_147, contig00003_677, contig00014_101, contig00003_200, contig00003_201, contig00003_681, contig00004_335, contig00007_14, contig00008_148, contig00009_166, contig00003_682, contig00016_96, contig00003_678, contig00001_1083, contig00002_375, contig00015_27, contig00001_1085, contig00003_679, contig00003_680